15070 (SBRG/Pseudomonas_putida_GEMs): Nitrogen metabolism
Organism: an organism or community that the file does not name
13 reactions and 12 genes.
The model file names no subsystems; reactions are grouped by the subsystem or pathway that their identifiers have in BiGG, VMH, KEGG or MetaCyc, so a group may be only a fragment of its pathway.

- Agmatine + H2O => N-Carbamoylputrescine + H+ + Ammonium in the cytosol. agmatine deaminase (EC 3.5.3.12), encoded by PP_0266.
- N-Carbamoylputrescine + 2 H2O + 2 H+ => Bicarbonate + Ammonium + Putrescine in the cytosol. N carbamoylputrescine amidohydrolase (EC 3.5.1.53), encoded by PP_5340. MetaNetX MNXR96483.
- Cyanate + H+ + Bicarbonate => Carbamate + CO2 in the cytosol. Cyanate lyase, encoded by 12633_01687.
- Allantoin + H2O => Allantoate + H+ in the cytosol. allantoinase (EC 3.5.2.5), encoded by PP_4286. MetaNetX MNXR95772.
- ATP + CO2 + Ammonium <=> ADP + Carbamoyl phosphate + 2 H+ in the cytosol. Carbamate kinase (EC 2.7.2.2), encoded by PP_0999.
- CO2 + H2O <=> Carbonic acid in the cytosol. carboxylic acid dissociation (EC 4.2.1.1), encoded by PP_0100. MetaNetX MNXR100483.
- NADH + 2 Nitric oxide + 2 O2 => H+ + NAD+ + 2 Nitrate in the cytosol. nitric oxide dioxygenase (EC 1.14.12.17), encoded by PP_0808.
- H+ + NADH + Nitrate => H2O + NAD+ + Nitrite in the cytosol. nitrate reductase NADH (EC 1.7.1.1), encoded by PP_1703. MetaNetX MNXR101965.
- NADPH + 2 Nitric oxide + 2 O2 => H+ + NADP+ + 2 Nitrate in the cytosol. nitric oxide dioxygenase (EC 1.14.12.17), encoded by PP_0808.
- H2O + 2 H+ + (-)-Ureidoglycolate => CO2 + Glyoxylate + 2 Ammonium in the cytosol. Ureidoglycolate hydrolase (EC 3.5.3.19), encoded by PP_4288.
- H2O + O2 + Tyramine => 4-Hydroxyphenylacetaldehyde + Hydrogen peroxide + Ammonium in the compartment p. Tyramine:oxygen oxidoreductase(deaminating)(flavin-containing) (periplasm) (EC 1.4.3.21, 1.4.3.22, 1.4.3.4), encoded by tynA.
- Formamide + H2O => Formate + H+ + Ammonium in the cytosol. Formamidase (EC 3.5.1.49), encoded by 31800_02109. Rhea http://identifiers.org/rhea/21948, http://identifiers.org/rhea/21949.
- 2-Oxoglutarate + L-Glutamine + H+ + NADPH => 2 L-Glutamate + NADP+ in the chloroplast. Glutamate synthase (NADPH) (EC 1.4.1.13), encoded by 12633_00292. Rhea http://identifiers.org/rhea/15501, http://identifiers.org/rhea/15502.